A KEGG organism pathway
Organism: Francisella sp. LA112445 (Prokaryotes > Bacteria > other Gammaproteobacteria > Francisella) (part 1 of 5)
Derived from the reference map by orthology, which does not show that the pathway is active here.

## Reaction sequence 1
(1) Acetyl-[acyl-carrier protein] + Malonyl-[acyl-carrier protein] <=> Acetoacetyl-[acp]. Acetyl-[acyl-carrier protein] + Malonyl-[acyl-carrier protein] <=> Acetoacetyl-[acp] + CO2 + Acyl-carrier protein (R04355, EC 2.3.1.179). Catalysed by 3-oxoacyl-[acyl-carrier-protein] synthase II: fabF (FIP56_07485).
(2) Acetoacetyl-[acp] <=> (3R)-3-Hydroxybutanoyl-[acyl-carrier protein]. (3R)-3-Hydroxybutanoyl-[acyl-carrier protein] + NADP+ <=> Acetoacetyl-[acp] + NADPH + H+ (R04533, EC 1.1.1.100). Catalysed by 3-oxoacyl-[acyl-carrier protein] reductase: fabG (FIP56_07475).
(3) (3R)-3-Hydroxybutanoyl-[acyl-carrier protein] <=> But-2-enoyl-[acyl-carrier protein]. (3R)-3-Hydroxybutanoyl-[acyl-carrier protein] <=> But-2-enoyl-[acyl-carrier protein] + H2O (R04428, EC 4.2.1.59). Catalysed by 3-hydroxyacyl-[acyl-carrier-protein] dehydratase: fabZ (FIP56_02440).
(4) But-2-enoyl-[acyl-carrier protein] <=> Butyryl-[acp]. Butyryl-[acp] + NAD+ <=> But-2-enoyl-[acyl-carrier protein] + NADH + H+ (R04429, EC 1.3.1.9). Catalysed by enoyl-[acyl-carrier protein] reductase I: FIP56_07025. Alternatively: Butyryl-[acp] + NADP+ <=> But-2-enoyl-[acyl-carrier protein] + NADPH + H+ (R04430, EC 1.3.1.10). Catalysed by enoyl-[acyl-carrier protein] reductase I: FIP56_07025.
(5) Butyryl-[acp] + Malonyl-[acyl-carrier protein] <=> 3-Oxohexanoyl-[acp]. Butyryl-[acp] + Malonyl-[acyl-carrier protein] <=> 3-Oxohexanoyl-[acp] + CO2 + Acyl-carrier protein (R04952, EC 2.3.1.179). Catalysed by 3-oxoacyl-[acyl-carrier-protein] synthase II: fabF.
(6) 3-Oxohexanoyl-[acp] <=> (3R)-3-Hydroxyhexanoyl-[acyl-carrier protein]. (3R)-3-Hydroxyhexanoyl-[acyl-carrier protein] + NADP+ <=> 3-Oxohexanoyl-[acp] + NADPH + H+ (R04953, EC 1.1.1.100). Catalysed by 3-oxoacyl-[acyl-carrier protein] reductase: fabG.
(7) (3R)-3-Hydroxyhexanoyl-[acyl-carrier protein] <=> trans-Hex-2-enoyl-[acp]. (3R)-3-Hydroxyhexanoyl-[acyl-carrier protein] <=> trans-Hex-2-enoyl-[acp] + H2O (R04954, EC 4.2.1.59). Catalysed by 3-hydroxyacyl-[acyl-carrier-protein] dehydratase: fabZ.
(8) trans-Hex-2-enoyl-[acp] <=> Hexanoyl-[acp]. Hexanoyl-[acp] + NAD+ <=> trans-Hex-2-enoyl-[acp] + NADH + H+ (R04955, EC 1.3.1.9). Catalysed by enoyl-[acyl-carrier protein] reductase I: FIP56_07025. Alternatively: Hexanoyl-[acp] + NADP+ <=> trans-Hex-2-enoyl-[acp] + NADPH + H+ (R04956, EC 1.3.1.10). Catalysed by enoyl-[acyl-carrier protein] reductase I: FIP56_07025.
(9) Hexanoyl-[acp] + Malonyl-[acyl-carrier protein] <=> 3-Oxooctanoyl-[acp]. Hexanoyl-[acp] + Malonyl-[acyl-carrier protein] <=> 3-Oxooctanoyl-[acp] + CO2 + Acyl-carrier protein (R04957, EC 2.3.1.179). Catalysed by 3-oxoacyl-[acyl-carrier-protein] synthase II: fabF.
(10) 3-Oxooctanoyl-[acp] <=> (3R)-3-Hydroxyoctanoyl-[acyl-carrier protein]. (3R)-3-Hydroxyoctanoyl-[acyl-carrier protein] + NADP+ <=> 3-Oxooctanoyl-[acp] + NADPH + H+ (R04536, EC 1.1.1.100). Catalysed by 3-oxoacyl-[acyl-carrier protein] reductase: fabG.
(11) (3R)-3-Hydroxyoctanoyl-[acyl-carrier protein] <=> trans-Oct-2-enoyl-[acp]. (3R)-3-Hydroxyoctanoyl-[acyl-carrier protein] <=> trans-Oct-2-enoyl-[acp] + H2O (R04537, EC 4.2.1.59). Catalysed by 3-hydroxyacyl-[acyl-carrier-protein] dehydratase: fabZ.
(12) trans-Oct-2-enoyl-[acp] <=> Octanoyl-[acp]. Octanoyl-[acp] + NAD+ <=> trans-Oct-2-enoyl-[acp] + NADH + H+ (R04958, EC 1.3.1.9). Catalysed by enoyl-[acyl-carrier protein] reductase I: FIP56_07025. Alternatively: Octanoyl-[acp] + NADP+ <=> trans-Oct-2-enoyl-[acp] + NADPH + H+ (R04959, EC 1.3.1.10). Catalysed by enoyl-[acyl-carrier protein] reductase I: FIP56_07025.
(13) Octanoyl-[acp] + Malonyl-[acyl-carrier protein] <=> 3-Oxodecanoyl-[acp]. Octanoyl-[acp] + Malonyl-[acyl-carrier protein] <=> 3-Oxodecanoyl-[acp] + CO2 + Acyl-carrier protein (R04960, EC 2.3.1.179). Catalysed by 3-oxoacyl-[acyl-carrier-protein] synthase II: fabF.
(14) 3-Oxodecanoyl-[acp] <=> (3R)-3-Hydroxydecanoyl-[acyl-carrier protein]. (3R)-3-Hydroxydecanoyl-[acyl-carrier protein] + NADP+ <=> 3-Oxodecanoyl-[acp] + NADPH (R04534, EC 1.1.1.100). Catalysed by 3-oxoacyl-[acyl-carrier protein] reductase: fabG.
(15) (3R)-3-Hydroxydecanoyl-[acyl-carrier protein] <=> trans-Dec-2-enoyl-[acp]. (3R)-3-Hydroxydecanoyl-[acyl-carrier protein] <=> trans-Dec-2-enoyl-[acp] + H2O (R04535, EC 4.2.1.59). Catalysed by 3-hydroxyacyl-[acyl-carrier-protein] dehydratase: fabZ.
(16) trans-Dec-2-enoyl-[acp] <=> Decanoyl-[acp]. Decanoyl-[acp] + NAD+ <=> trans-Dec-2-enoyl-[acp] + NADH + H+ (R04961, EC 1.3.1.9). Catalysed by enoyl-[acyl-carrier protein] reductase I: FIP56_07025. Alternatively: Decanoyl-[acp] + NADP+ <=> trans-Dec-2-enoyl-[acp] + NADPH + H+ (R04962, EC 1.3.1.10). Catalysed by enoyl-[acyl-carrier protein] reductase I: FIP56_07025.
(17) Decanoyl-[acp] + Malonyl-[acyl-carrier protein] <=> 3-Oxododecanoyl-[acp]. Decanoyl-[acp] + Malonyl-[acyl-carrier protein] <=> 3-Oxododecanoyl-[acp] + CO2 + Acyl-carrier protein (R04963, EC 2.3.1.179). Catalysed by 3-oxoacyl-[acyl-carrier-protein] synthase II: fabF.
(18) 3-Oxododecanoyl-[acp] <=> (3R)-3-Hydroxydodecanoyl-[acyl-carrier protein]. (3R)-3-Hydroxydodecanoyl-[acyl-carrier protein] + NADP+ <=> 3-Oxododecanoyl-[acp] + NADPH + H+ (R04964, EC 1.1.1.100). Catalysed by 3-oxoacyl-[acyl-carrier protein] reductase: fabG.
(19) (3R)-3-Hydroxydodecanoyl-[acyl-carrier protein] <=> trans-Dodec-2-enoyl-[acp]. (3R)-3-Hydroxydodecanoyl-[acyl-carrier protein] <=> trans-Dodec-2-enoyl-[acp] + H2O (R04965, EC 4.2.1.59). Catalysed by 3-hydroxyacyl-[acyl-carrier-protein] dehydratase: fabZ.
(20) trans-Dodec-2-enoyl-[acp] <=> Dodecanoyl-[acyl-carrier protein]. Dodecanoyl-[acyl-carrier protein] + NAD+ <=> trans-Dodec-2-enoyl-[acp] + NADH + H+ (R04724, EC 1.3.1.9). Catalysed by enoyl-[acyl-carrier protein] reductase I: FIP56_07025. Alternatively: Dodecanoyl-[acyl-carrier protein] + NADP+ <=> trans-Dodec-2-enoyl-[acp] + NADPH + H+ (R04725, EC 1.3.1.10). Catalysed by enoyl-[acyl-carrier protein] reductase I: FIP56_07025.
(21) Dodecanoyl-[acyl-carrier protein] + Malonyl-[acyl-carrier protein] <=> 3-Oxotetradecanoyl-[acp]. Dodecanoyl-[acyl-carrier protein] + Malonyl-[acyl-carrier protein] <=> 3-Oxotetradecanoyl-[acp] + CO2 + Acyl-carrier protein (R04726, EC 2.3.1.179). Catalysed by 3-oxoacyl-[acyl-carrier-protein] synthase II: fabF.
(22) 3-Oxotetradecanoyl-[acp] <=> (3R)-3-Hydroxytetradecanoyl-[acyl-carrier protein]. (3R)-3-Hydroxytetradecanoyl-[acyl-carrier protein] + NADP+ <=> 3-Oxotetradecanoyl-[acp] + NADPH + H+ (R04566, EC 1.1.1.100). Catalysed by 3-oxoacyl-[acyl-carrier protein] reductase: fabG.
(23) (3R)-3-Hydroxytetradecanoyl-[acyl-carrier protein] <=> trans-Tetradec-2-enoyl-[acp]. (3R)-3-Hydroxytetradecanoyl-[acyl-carrier protein] <=> trans-Tetradec-2-enoyl-[acp] + H2O (R04568, EC 4.2.1.59). Catalysed by 3-hydroxyacyl-[acyl-carrier-protein] dehydratase: fabZ.
(24) trans-Tetradec-2-enoyl-[acp] <=> Tetradecanoyl-[acp]. Tetradecanoyl-[acp] + NAD+ <=> trans-Tetradec-2-enoyl-[acp] + NADH + H+ (R04966, EC 1.3.1.9). Catalysed by enoyl-[acyl-carrier protein] reductase I: FIP56_07025. Alternatively: Tetradecanoyl-[acp] + NADP+ <=> trans-Tetradec-2-enoyl-[acp] + NADPH + H+ (R04967, EC 1.3.1.10). Catalysed by enoyl-[acyl-carrier protein] reductase I: FIP56_07025.
(25) Tetradecanoyl-[acp] + Malonyl-[acyl-carrier protein] <=> 3-Oxohexadecanoyl-[acp]. Tetradecanoyl-[acp] + Malonyl-[acyl-carrier protein] <=> 3-Oxohexadecanoyl-[acp] + CO2 + Acyl-carrier protein (R04968, EC 2.3.1.179). Catalysed by 3-oxoacyl-[acyl-carrier-protein] synthase II: fabF.
(26) 3-Oxohexadecanoyl-[acp] <=> (3R)-3-Hydroxypalmitoyl-[acyl-carrier protein]. (3R)-3-Hydroxypalmitoyl-[acyl-carrier protein] + NADP+ <=> 3-Oxohexadecanoyl-[acp] + NADPH + H+ (R04543, EC 1.1.1.100). Catalysed by 3-oxoacyl-[acyl-carrier protein] reductase: fabG.
(27) (3R)-3-Hydroxypalmitoyl-[acyl-carrier protein] <=> trans-Hexadec-2-enoyl-[acp]. (3R)-3-Hydroxypalmitoyl-[acyl-carrier protein] <=> trans-Hexadec-2-enoyl-[acp] + H2O (R04544, EC 4.2.1.59). Catalysed by 3-hydroxyacyl-[acyl-carrier-protein] dehydratase: fabZ.
(28) trans-Hexadec-2-enoyl-[acp] <=> Hexadecanoyl-[acp]. Hexadecanoyl-[acp] + NAD+ <=> trans-Hexadec-2-enoyl-[acp] + NADH + H+ (R04969, EC 1.3.1.9). Catalysed by enoyl-[acyl-carrier protein] reductase I: FIP56_07025. Alternatively: Hexadecanoyl-[acp] + NADP+ <=> trans-Hexadec-2-enoyl-[acp] + NADPH + H+ (R04970, EC 1.3.1.10). Catalysed by enoyl-[acyl-carrier protein] reductase I: FIP56_07025.

## Reaction sequence 2
(1) 5-Phospho-alpha-D-ribose 1-diphosphate + L-Glutamine <=> 5-Phosphoribosylamine. 5-Phosphoribosylamine + Diphosphate + L-Glutamate <=> L-Glutamine + 5-Phospho-alpha-D-ribose 1-diphosphate + H2O (R01072, EC 2.4.2.14). Catalysed by amidophosphoribosyltransferase: purF (FIP56_09680).
(2) 5-Phosphoribosylamine <=> 5'-Phosphoribosylglycinamide. ATP + 5-Phosphoribosylamine + Glycine <=> ADP + Orthophosphate + 5'-Phosphoribosylglycinamide (R04144, EC 6.3.4.13). Catalysed by fusion protein PurCD: purD (FIP56_02115).
(3) 5'-Phosphoribosylglycinamide <=> 5'-Phosphoribosyl-N-formylglycinamide. 10-Formyltetrahydrofolate + 5'-Phosphoribosylglycinamide <=> Tetrahydrofolate + 5'-Phosphoribosyl-N-formylglycinamide (R04325, EC 2.1.2.2). Catalysed by phosphoribosylglycinamide formyltransferase 1: purN (FIP56_02120). Alternatively: Formate + ATP + 5'-Phosphoribosylglycinamide <=> ADP + Orthophosphate + 5'-Phosphoribosyl-N-formylglycinamide (R06974, EC 6.3.1.21). Catalysed by phosphoribosylglycinamide formyltransferase 2: purT (FIP56_09960).
(4) 5'-Phosphoribosyl-N-formylglycinamide <=> 2-(Formamido)-N1-(5'-phosphoribosyl)acetamidine. ATP + 5'-Phosphoribosyl-N-formylglycinamide + L-Glutamine + H2O <=> ADP + Orthophosphate + 2-(Formamido)-N1-(5'-phosphoribosyl)acetamidine + L-Glutamate (R04463, EC 6.3.5.3). Catalysed by phosphoribosylformylglycinamidine synthase: purL (FIP56_09675).
(5) 2-(Formamido)-N1-(5'-phosphoribosyl)acetamidine <=> Aminoimidazole ribotide. ATP + 2-(Formamido)-N1-(5'-phosphoribosyl)acetamidine <=> ADP + Orthophosphate + Aminoimidazole ribotide (R04208, EC 6.3.3.1). Catalysed by phosphoribosylformylglycinamidine cyclo-ligase: FIP56_02110.
(6) Aminoimidazole ribotide <=> 5-Carboxyamino-1-(5-phospho-D-ribosyl)imidazole. ATP + Aminoimidazole ribotide + HCO3- <=> ADP + Orthophosphate + 5-Carboxyamino-1-(5-phospho-D-ribosyl)imidazole (R07404, EC 6.3.4.18). Catalysed by 5-(carboxyamino)imidazole ribonucleotide synthase: FIP56_02130.
(7) 5-Carboxyamino-1-(5-phospho-D-ribosyl)imidazole <=> 1-(5-Phospho-D-ribosyl)-5-amino-4-imidazolecarboxylate (R07405, EC 5.4.99.18). Catalysed by 5-(carboxyamino)imidazole ribonucleotide mutase: purE (FIP56_02125).
(8) 1-(5-Phospho-D-ribosyl)-5-amino-4-imidazolecarboxylate <=> 1-(5'-Phosphoribosyl)-5-amino-4-(N-succinocarboxamide)-imidazole. ATP + 1-(5-Phospho-D-ribosyl)-5-amino-4-imidazolecarboxylate + L-Aspartate <=> ADP + Orthophosphate + 1-(5'-Phosphoribosyl)-5-amino-4-(N-succinocarboxamide)-imidazole (R04591, EC 6.3.2.6). Catalysed by fusion protein PurCD: purD.
(9) 1-(5'-Phosphoribosyl)-5-amino-4-(N-succinocarboxamide)-imidazole <=> 1-(5'-Phosphoribosyl)-5-amino-4-imidazolecarboxamide. 1-(5'-Phosphoribosyl)-5-amino-4-(N-succinocarboxamide)-imidazole <=> Fumarate + 1-(5'-Phosphoribosyl)-5-amino-4-imidazolecarboxamide (R04559, EC 4.3.2.2). Catalysed by adenylosuccinate lyase: FIP56_09640.
(10) 1-(5'-Phosphoribosyl)-5-amino-4-imidazolecarboxamide <=> 1-(5'-Phosphoribosyl)-5-formamido-4-imidazolecarboxamide. 10-Formyltetrahydrofolate + 1-(5'-Phosphoribosyl)-5-amino-4-imidazolecarboxamide <=> Tetrahydrofolate + 1-(5'-Phosphoribosyl)-5-formamido-4-imidazolecarboxamide (R04560, EC 2.1.2.3). Catalysed by phosphoribosylaminoimidazolecarboxamide formyltransferase / IMP cyclohydrolase: purH (FIP56_00845).
(11) 1-(5'-Phosphoribosyl)-5-formamido-4-imidazolecarboxamide <=> IMP. IMP + H2O <=> 1-(5'-Phosphoribosyl)-5-formamido-4-imidazolecarboxamide (R01127, EC 3.5.4.10). Catalysed by phosphoribosylaminoimidazolecarboxamide formyltransferase / IMP cyclohydrolase: purH.

## Reaction sequence 3
(1) Acetyl-CoA + Oxaloacetate <=> Citrate. Citrate + CoA <=> Acetyl-CoA + H2O + Oxaloacetate (R00351, EC 2.3.3.1). Catalysed by citrate synthase: FIP56_09340.
(2) Citrate <=> Isocitrate. Citrate <=> cis-Aconitate + H2O (R01325, EC 4.2.1.3). Catalysed by aconitate hydratase A / 2-methylisocitrate dehydratase: acnA (FIP56_09250). Then: Isocitrate <=> cis-Aconitate + H2O (R01900, EC 4.2.1.3). Catalysed by aconitate hydratase A / 2-methylisocitrate dehydratase: acnA. Alternatively: Citrate <=> Isocitrate (R01324, EC 4.2.1.3). Catalysed by aconitate hydratase A / 2-methylisocitrate dehydratase: acnA.
(3) Isocitrate <=> 2-Oxoglutarate. Isocitrate + NADP+ <=> Oxalosuccinate + NADPH + H+ (R01899, EC 1.1.1.42). Catalysed by isocitrate dehydrogenase: FIP56_02690. Then: Oxalosuccinate <=> 2-Oxoglutarate + CO2 (R00268, EC 1.1.1.42). Catalysed by isocitrate dehydrogenase: FIP56_02690. Alternatively: Isocitrate + NADP+ <=> 2-Oxoglutarate + CO2 + NADPH + H+ (R00267, EC 1.1.1.42). Catalysed by isocitrate dehydrogenase: FIP56_02690.
(4) 2-Oxoglutarate + Enzyme N6-(lipoyl)lysine => [Dihydrolipoyllysine-residue succinyltransferase] S-succinyldihydrolipoyllysine. 2-Oxoglutarate + Thiamin diphosphate <=> 3-Carboxy-1-hydroxypropyl-ThPP + CO2 (R00621, EC 1.2.4.2). Catalysed by 2-oxoglutarate dehydrogenase E1 component: FIP56_09315. Then: 3-Carboxy-1-hydroxypropyl-ThPP + Enzyme N6-(lipoyl)lysine <=> [Dihydrolipoyllysine-residue succinyltransferase] S-succinyldihydrolipoyllysine + Thiamin diphosphate (R03316, EC 1.2.4.2). Catalysed by 2-oxoglutarate dehydrogenase E1 component: FIP56_09315. Alternatively: 2-Oxoglutarate + Enzyme N6-(lipoyl)lysine <=> [Dihydrolipoyllysine-residue succinyltransferase] S-succinyldihydrolipoyllysine + CO2 (R01700, EC 1.2.4.2). Catalysed by 2-oxoglutarate dehydrogenase E1 component: FIP56_09315.
(5) [Dihydrolipoyllysine-residue succinyltransferase] S-succinyldihydrolipoyllysine => Succinyl-CoA + Enzyme N6-(dihydrolipoyl)lysine. Succinyl-CoA + Enzyme N6-(dihydrolipoyl)lysine <=> CoA + [Dihydrolipoyllysine-residue succinyltransferase] S-succinyldihydrolipoyllysine (R02570, EC 2.3.1.61). Catalysed by 2-oxoglutarate dehydrogenase E2 component (dihydrolipoamide succinyltransferase): odhB (FIP56_09310).
(6) Enzyme N6-(dihydrolipoyl)lysine <=> Enzyme N6-(lipoyl)lysine. Enzyme N6-(dihydrolipoyl)lysine + NAD+ <=> Enzyme N6-(lipoyl)lysine + NADH + H+ (R07618, EC 1.8.1.4). Catalysed by dihydrolipoyl dehydrogenase: lpdA (FIP56_08510).
(7) Succinyl-CoA <=> Succinate. ATP + Succinate + CoA <=> ADP + Orthophosphate + Succinyl-CoA (R00405, EC 6.2.1.5). Catalysed by succinyl-CoA synthetase alpha subunit: sucD (FIP56_03385); succinyl-CoA synthetase beta subunit: sucC (FIP56_03390).
(8) Succinate <=> Fumarate. Quinone + Succinate <=> Hydroquinone + Fumarate (R02164, EC 1.3.5.1). Catalysed by succinate dehydrogenase flavoprotein subunit: sdhA (FIP56_09325); succinate dehydrogenase iron-sulfur subunit: FIP56_09320; succinate dehydrogenase cytochrome b subunit: sdhC (FIP56_09335); succinate dehydrogenase membrane anchor subunit: sdhD (FIP56_09330).
(9) Fumarate <=> (S)-Malate. (S)-Malate <=> Fumarate + H2O (R01082, EC 4.2.1.2). Catalysed by fumarate hydratase, class I: FIP56_01770; fumarate hydratase, class II: fumC (FIP56_00385).
(10) (S)-Malate <=> Oxaloacetate. (S)-Malate + NAD+ <=> Oxaloacetate + NADH + H+ (R00342, EC 1.1.1.37). Catalysed by malate dehydrogenase: mdh (FIP56_05065).

## Reaction sequence 4
(1) Pyruvate <=> (S)-2-Acetolactate. (S)-2-Acetolactate + CO2 <=> 2 Pyruvate (R00226, EC 2.2.1.6). Catalysed by acetolactate synthase I/II/III large subunit: ilvB (FIP56_04375), alsS (FIP56_06870); acetolactate synthase I/III small subunit: FIP56_04380.
(2) (S)-2-Acetolactate <=> 3-Hydroxy-3-methyl-2-oxobutanoic acid (R05071, EC 1.1.1.86). Catalysed by ketol-acid reductoisomerase: FIP56_08395.
(3) 3-Hydroxy-3-methyl-2-oxobutanoic acid => (R)-2,3-Dihydroxy-3-methylbutanoate. (R)-2,3-Dihydroxy-3-methylbutanoate + NADP+ <=> 3-Hydroxy-3-methyl-2-oxobutanoic acid + NADPH + H+ (R04440, EC 1.1.1.86). Catalysed by ketol-acid reductoisomerase: FIP56_08395.
  Alternative to steps 2-3: (S)-2-Acetolactate => (R)-2,3-Dihydroxy-3-methylbutanoate. (R)-2,3-Dihydroxy-3-methylbutanoate + NADP+ <=> (S)-2-Acetolactate + NADPH + H+ (R04439, EC 1.1.1.86). Catalysed by ketol-acid reductoisomerase: FIP56_08395.
(4) (R)-2,3-Dihydroxy-3-methylbutanoate <=> 3-Methyl-2-oxobutanoic acid. (R)-2,3-Dihydroxy-3-methylbutanoate <=> 3-Methyl-2-oxobutanoic acid + H2O (R04441, EC 4.2.1.9). Catalysed by dihydroxy-acid dehydratase: ilvD (FIP56_04370).
(5) 3-Methyl-2-oxobutanoic acid <=> L-Valine. L-Valine + 2-Oxoglutarate <=> 3-Methyl-2-oxobutanoic acid + L-Glutamate (R01214, EC 2.6.1.42). Catalysed by branched-chain amino acid aminotransferase: FIP56_00220.
(6) New starting compound: 2-Oxobutanoate <=> (S)-2-Aceto-2-hydroxybutanoate. Pyruvate + 2-Oxobutanoate <=> (S)-2-Aceto-2-hydroxybutanoate + CO2 (R08648, EC 2.2.1.6). Catalysed by acetolactate synthase I/II/III large subunit: ilvB, alsS; acetolactate synthase I/III small subunit: FIP56_04380.
(7) (S)-2-Aceto-2-hydroxybutanoate <=> (R)-3-Hydroxy-3-methyl-2-oxopentanoate (R05069, EC 1.1.1.86). Catalysed by ketol-acid reductoisomerase: FIP56_08395.
(8) (R)-3-Hydroxy-3-methyl-2-oxopentanoate => (R)-2,3-Dihydroxy-3-methylpentanoate. (R)-2,3-Dihydroxy-3-methylpentanoate + NADP+ <=> (R)-3-Hydroxy-3-methyl-2-oxopentanoate + NADPH + H+ (R05068, EC 1.1.1.86). Catalysed by ketol-acid reductoisomerase: FIP56_08395.
(9) (R)-2,3-Dihydroxy-3-methylpentanoate <=> (S)-3-Methyl-2-oxopentanoic acid. (R)-2,3-Dihydroxy-3-methylpentanoate <=> (S)-3-Methyl-2-oxopentanoic acid + H2O (R05070, EC 4.2.1.9). Catalysed by dihydroxy-acid dehydratase: ilvD.
(10) (S)-3-Methyl-2-oxopentanoic acid <=> L-Isoleucine. L-Isoleucine + 2-Oxoglutarate <=> (S)-3-Methyl-2-oxopentanoic acid + L-Glutamate (R02199, EC 2.6.1.42). Catalysed by branched-chain amino acid aminotransferase: FIP56_00220.

## Reaction sequence 5
(1) 5-Phospho-alpha-D-ribose 1-diphosphate <=> 1-(5-Phospho-D-ribosyl)-ATP. 1-(5-Phospho-D-ribosyl)-ATP + Diphosphate <=> ATP + 5-Phospho-alpha-D-ribose 1-diphosphate (R01071, EC 2.4.2.17). Catalysed by ATP phosphoribosyltransferase: FIP56_06735.
(2) 1-(5-Phospho-D-ribosyl)-ATP <=> Phosphoribosyl-AMP. 1-(5-Phospho-D-ribosyl)-ATP + H2O <=> Phosphoribosyl-AMP + Diphosphate (R04035, EC 3.6.1.31). Catalysed by phosphoribosyl-AMP cyclohydrolase / phosphoribosyl-ATP pyrophosphohydrolase: FIP56_06700.
(3) Phosphoribosyl-AMP <=> 5-(5-Phospho-D-ribosylaminoformimino)-1-(5-phosphoribosyl)-imidazole-4-carboxamide. Phosphoribosyl-AMP + H2O <=> 5-(5-Phospho-D-ribosylaminoformimino)-1-(5-phosphoribosyl)-imidazole-4-carboxamide (R04037, EC 3.5.4.19). Catalysed by phosphoribosyl-AMP cyclohydrolase / phosphoribosyl-ATP pyrophosphohydrolase: FIP56_06700.
(4) 5-(5-Phospho-D-ribosylaminoformimino)-1-(5-phosphoribosyl)-imidazole-4-carboxamide <=> N-(5'-Phospho-D-1'-ribulosylformimino)-5-amino-1-(5''-phospho-D-ribosyl)-4-imidazolecarboxamide (R04640, EC 5.3.1.16). Catalysed by phosphoribosylformimino-5-aminoimidazole carboxamide ribotide isomerase: hisA (FIP56_06710).
(5) N-(5'-Phospho-D-1'-ribulosylformimino)-5-amino-1-(5''-phospho-D-ribosyl)-4-imidazolecarboxamide <=> D-erythro-1-(Imidazol-4-yl)glycerol 3-phosphate. N-(5'-Phospho-D-1'-ribulosylformimino)-5-amino-1-(5''-phospho-D-ribosyl)-4-imidazolecarboxamide + L-Glutamine <=> D-erythro-1-(Imidazol-4-yl)glycerol 3-phosphate + 1-(5'-Phosphoribosyl)-5-amino-4-imidazolecarboxamide + L-Glutamate (R04558, EC 4.3.2.10). Catalysed by imidazole glycerol-phosphate synthase subunit HisF: hisF (FIP56_02805), hisF (FIP56_06705); imidazole glycerol-phosphate synthase subunit HisH: hisH (FIP56_02800), hisH (FIP56_06715).
(6) D-erythro-1-(Imidazol-4-yl)glycerol 3-phosphate <=> 3-(Imidazol-4-yl)-2-oxopropyl phosphate. D-erythro-1-(Imidazol-4-yl)glycerol 3-phosphate <=> 3-(Imidazol-4-yl)-2-oxopropyl phosphate + H2O (R03457, EC 4.2.1.19). Catalysed by imidazoleglycerol-phosphate dehydratase / histidinol-phosphatase: hisB (FIP56_06720).
(7) 3-(Imidazol-4-yl)-2-oxopropyl phosphate <=> L-Histidinol phosphate. L-Histidinol phosphate + 2-Oxoglutarate <=> 3-(Imidazol-4-yl)-2-oxopropyl phosphate + L-Glutamate (R03243, EC 2.6.1.9). Catalysed by histidinol-phosphate aminotransferase: hisC (FIP56_06725).
(8) L-Histidinol phosphate <=> L-Histidinol. L-Histidinol phosphate + H2O <=> L-Histidinol + Orthophosphate (R03013, EC 3.1.3.15). Catalysed by imidazoleglycerol-phosphate dehydratase / histidinol-phosphatase: hisB.
(9) L-Histidinol <=> L-Histidinal. L-Histidinol + NAD+ <=> L-Histidinal + NADH + H+ (R03012, EC 1.1.1.23). Catalysed by histidinol dehydrogenase: hisD (FIP56_06730).
(10) L-Histidinal <=> L-Histidine. L-Histidinal + H2O + NAD+ <=> L-Histidine + NADH + H+ (R01163, EC 1.1.1.23). Catalysed by histidinol dehydrogenase: hisD.

## Reaction sequence 6
(1) ADP <=> dADP. dADP + Thioredoxin disulfide + H2O <=> Thioredoxin + ADP (R02017, EC 1.17.4.1). Catalysed by ribonucleoside-diphosphate reductase alpha chain: FIP56_05060; ribonucleoside-diphosphate reductase beta chain: FIP56_05050.
(2) dADP <=> dATP. ATP + dADP <=> ADP + dATP (R01137, EC 2.7.4.6). Catalysed by nucleoside-diphosphate kinase: FIP56_01405.
(3) New starting compound: GDP <=> dGDP. dGDP + Thioredoxin disulfide + H2O <=> GDP + Thioredoxin (R02019, EC 1.17.4.1). Catalysed by ribonucleoside-diphosphate reductase alpha chain: FIP56_05060; ribonucleoside-diphosphate reductase beta chain: FIP56_05050.
(4) dGDP <=> dGTP. ATP + dGDP <=> ADP + dGTP (R01857, EC 2.7.4.6). Catalysed by nucleoside-diphosphate kinase: FIP56_01405.
(5) New starting compound: CDP <=> dCDP. dCDP + Thioredoxin disulfide + H2O <=> Thioredoxin + CDP (R02024, EC 1.17.4.1). Catalysed by ribonucleoside-diphosphate reductase alpha chain: FIP56_05060; ribonucleoside-diphosphate reductase beta chain: FIP56_05050.
(6) dCDP <=> dCTP. ATP + dCDP <=> ADP + dCTP (R02326, EC 2.7.4.6). Catalysed by nucleoside-diphosphate kinase: FIP56_01405.
(7) New starting compound: UDP <=> dUDP. dUDP + Thioredoxin disulfide + H2O <=> Thioredoxin + UDP (R02018, EC 1.17.4.1). Catalysed by ribonucleoside-diphosphate reductase alpha chain: FIP56_05060; ribonucleoside-diphosphate reductase beta chain: FIP56_05050.
(8) dUDP <=> dUTP. ATP + dUDP <=> ADP + dUTP (R02331, EC 2.7.4.6). Catalysed by nucleoside-diphosphate kinase: FIP56_01405.

## Reaction sequence 7
(1) Oxaloacetate <=> Phosphoenolpyruvate. ATP + Oxaloacetate <=> ADP + Phosphoenolpyruvate + CO2 (R00341, EC 4.1.1.49). Catalysed by phosphoenolpyruvate carboxykinase (ATP): FIP56_08040.
(2) Phosphoenolpyruvate <=> 2-Phospho-D-glycerate. 2-Phospho-D-glycerate <=> Phosphoenolpyruvate + H2O (R00658, EC 4.2.1.11). Catalysed by enolase 1/2/3: FIP56_03540, eno (FIP56_04960).
(3) 2-Phospho-D-glycerate <=> 3-Phospho-D-glycerate (R01518, EC 5.4.2.12). Catalysed by 2,3-bisphosphoglycerate-independent phosphoglycerate mutase: FIP56_07215.
(4) 3-Phospho-D-glycerate <=> 3-Phospho-D-glyceroyl phosphate. ATP + 3-Phospho-D-glycerate <=> ADP + 3-Phospho-D-glyceroyl phosphate (R01512, EC 2.7.2.3). Catalysed by phosphoglycerate kinase: FIP56_07435.
(5) 3-Phospho-D-glyceroyl phosphate <=> D-Glyceraldehyde 3-phosphate. D-Glyceraldehyde 3-phosphate + Orthophosphate + NAD+ <=> 3-Phospho-D-glyceroyl phosphate + NADH + H+ (R01061, EC 1.2.1.12). Catalysed by glyceraldehyde 3-phosphate dehydrogenase (phosphorylating): gap (FIP56_07440).
(6) D-Glyceraldehyde 3-phosphate <=> Glycerone phosphate (R01015, EC 5.3.1.1). Catalysed by triosephosphate isomerase (TIM): FIP56_09295.
(7) Glycerone phosphate + D-Glyceraldehyde 3-phosphate <=> D-Fructose 1,6-bisphosphate. D-Fructose 1,6-bisphosphate <=> Glycerone phosphate + D-Glyceraldehyde 3-phosphate (R01068, EC 4.1.2.13). Catalysed by fructose-bisphosphate aldolase, class II: FIP56_07425.
(8) D-Fructose 1,6-bisphosphate <=> D-Fructose 6-phosphate. D-Fructose 1,6-bisphosphate + H2O <=> D-Fructose 6-phosphate + Orthophosphate (R00762, EC 3.1.3.11). Catalysed by fructose-1,6-bisphosphatase II: glpX (FIP56_01590).

## Reaction sequence 8
(1) Phosphoenolpyruvate + D-Erythrose 4-phosphate <=> 2-Dehydro-3-deoxy-D-arabino-heptonate 7-phosphate. Phosphoenolpyruvate + D-Erythrose 4-phosphate + H2O <=> 2-Dehydro-3-deoxy-D-arabino-heptonate 7-phosphate + Orthophosphate (R01826, EC 2.5.1.54). Catalysed by 3-deoxy-7-phosphoheptulonate synthase: FIP56_06125.
(2) 2-Dehydro-3-deoxy-D-arabino-heptonate 7-phosphate <=> 3-Dehydroquinate. 2-Dehydro-3-deoxy-D-arabino-heptonate 7-phosphate <=> 3-Dehydroquinate + Orthophosphate (R03083, EC 4.2.3.4). Catalysed by 3-dehydroquinate synthase: FIP56_04915.
(3) 3-Dehydroquinate <=> 3-Dehydroshikimate. 3-Dehydroquinate <=> 3-Dehydroshikimate + H2O (R03084, EC 4.2.1.10). Catalysed by 3-dehydroquinate dehydratase II: aroQ (FIP56_03205).
(4) 3-Dehydroshikimate <=> Shikimate. Shikimate + NADP+ <=> 3-Dehydroshikimate + NADPH + H+ (R02413, EC 1.1.1.25). Catalysed by shikimate dehydrogenase: aroE (FIP56_00300).
(5) Shikimate <=> Shikimate 3-phosphate. ATP + Shikimate <=> ADP + Shikimate 3-phosphate (R02412, EC 2.7.1.71). Catalysed by shikimate kinase: aroK (FIP56_04910).
(6) Shikimate 3-phosphate <=> 5-O-(1-Carboxyvinyl)-3-phosphoshikimate. Phosphoenolpyruvate + Shikimate 3-phosphate <=> Orthophosphate + 5-O-(1-Carboxyvinyl)-3-phosphoshikimate (R03460, EC 2.5.1.19). Catalysed by 3-phosphoshikimate 1-carboxyvinyltransferase: aroA (FIP56_04255).
(7) 5-O-(1-Carboxyvinyl)-3-phosphoshikimate <=> Chorismate. 5-O-(1-Carboxyvinyl)-3-phosphoshikimate <=> Chorismate + Orthophosphate (R01714, EC 4.2.3.5). Catalysed by chorismate synthase: aroC (FIP56_02030).

## Reaction sequence 9
(1) D-Fructose 6-phosphate <=> D-Glucosamine 6-phosphate. L-Glutamine + D-Fructose 6-phosphate <=> L-Glutamate + D-Glucosamine 6-phosphate (R00768, EC 2.6.1.16). Catalysed by glutamine---fructose-6-phosphate transaminase (isomerizing): FIP56_06585, glmS (FIP56_08425).
(2) D-Glucosamine 6-phosphate <=> alpha-D-Glucosamine 1-phosphate. alpha-D-Glucosamine 1-phosphate <=> D-Glucosamine 6-phosphate (R02060, EC 5.4.2.10). Catalysed by phosphoglucosamine mutase: FIP56_09300.
(3) alpha-D-Glucosamine 1-phosphate <=> N-Acetyl-alpha-D-glucosamine 1-phosphate. Acetyl-CoA + alpha-D-Glucosamine 1-phosphate <=> CoA + N-Acetyl-alpha-D-glucosamine 1-phosphate (R05332, EC 2.3.1.157). Catalysed by bifunctional UDP-N-acetylglucosamine pyrophosphorylase / glucosamine-1-phosphate N-acetyltransferase: glmU (FIP56_08430).
(4) N-Acetyl-alpha-D-glucosamine 1-phosphate <=> UDP-N-acetyl-alpha-D-glucosamine. UTP + N-Acetyl-alpha-D-glucosamine 1-phosphate <=> Diphosphate + UDP-N-acetyl-alpha-D-glucosamine (R00416, EC 2.7.7.23). Catalysed by bifunctional UDP-N-acetylglucosamine pyrophosphorylase / glucosamine-1-phosphate N-acetyltransferase: glmU.
(5) UDP-N-acetyl-alpha-D-glucosamine <=> UDP-N-acetyl-3-(1-carboxyvinyl)-D-glucosamine. Phosphoenolpyruvate + UDP-N-acetyl-alpha-D-glucosamine <=> UDP-N-acetyl-3-(1-carboxyvinyl)-D-glucosamine + Orthophosphate (R00660, EC 2.5.1.7). Catalysed by UDP-N-acetylglucosamine 1-carboxyvinyltransferase: FIP56_02280.
(6) UDP-N-acetyl-3-(1-carboxyvinyl)-D-glucosamine <=> UDP-N-acetylmuramate. UDP-N-acetylmuramate + NAD+ <=> UDP-N-acetyl-3-(1-carboxyvinyl)-D-glucosamine + NADH + H+ (R03191, EC 1.3.1.98). Catalysed by UDP-N-acetylmuramate dehydrogenase: murB (FIP56_02285). Alternatively: UDP-N-acetylmuramate + NADP+ <=> UDP-N-acetyl-3-(1-carboxyvinyl)-D-glucosamine + NADPH + H+ (R03192, EC 1.3.1.98). Catalysed by UDP-N-acetylmuramate dehydrogenase: murB.

## Reaction sequence 10
(1) Chorismate <=> Anthranilate. Chorismate + Ammonia <=> Anthranilate + Pyruvate + H2O (R00985, EC 4.1.3.27). Catalysed by anthranilate synthase component I: FIP56_10255; anthranilate synthase component II: FIP56_05235, FIP56_10250. Alternatively: Chorismate + L-Glutamine <=> Anthranilate + Pyruvate + L-Glutamate (R00986, EC 4.1.3.27). Catalysed by anthranilate synthase component I: FIP56_10255; anthranilate synthase component II: FIP56_05235, FIP56_10250.
(2) Anthranilate <=> N-(5-Phospho-D-ribosyl)anthranilate. N-(5-Phospho-D-ribosyl)anthranilate + Diphosphate <=> Anthranilate + 5-Phospho-alpha-D-ribose 1-diphosphate (R01073, EC 2.4.2.18). Catalysed by anthranilate phosphoribosyltransferase: trpD (FIP56_10245).
(3) N-(5-Phospho-D-ribosyl)anthranilate <=> 1-(2-Carboxyphenylamino)-1-deoxy-D-ribulose 5-phosphate (R03509, EC 5.3.1.24). Catalysed by indole-3-glycerol phosphate synthase / phosphoribosylanthranilate isomerase: trpCF (FIP56_10230).
(4) 1-(2-Carboxyphenylamino)-1-deoxy-D-ribulose 5-phosphate <=> Indoleglycerol phosphate. 1-(2-Carboxyphenylamino)-1-deoxy-D-ribulose 5-phosphate <=> Indoleglycerol phosphate + CO2 + H2O (R03508, EC 4.1.1.48). Catalysed by indole-3-glycerol phosphate synthase / phosphoribosylanthranilate isomerase: trpCF.
(5) Indoleglycerol phosphate <=> L-Tryptophan. L-Serine + Indoleglycerol phosphate <=> L-Tryptophan + D-Glyceraldehyde 3-phosphate + H2O (R02722, EC 4.2.1.20). Catalysed by tryptophan synthase alpha chain: trpA (FIP56_09925); tryptophan synthase beta chain: trpB (FIP56_09920).

## Reaction sequence 11
(1) L-Aspartate <=> 4-Phospho-L-aspartate. ATP + L-Aspartate <=> ADP + 4-Phospho-L-aspartate (R00480, EC 2.7.2.4). Catalysed by aspartate kinase: lysC (FIP56_01555), FIP56_09555; bifunctional aspartokinase / homoserine dehydrogenase 1: thrA (FIP56_08120).
(2) 4-Phospho-L-aspartate <=> L-Aspartate 4-semialdehyde. L-Aspartate 4-semialdehyde + Orthophosphate + NADP+ <=> 4-Phospho-L-aspartate + NADPH + H+ (R02291, EC 1.2.1.11). Catalysed by aspartate-semialdehyde dehydrogenase: asd (FIP56_08125).
(3) L-Aspartate 4-semialdehyde <=> L-Homoserine. L-Homoserine + NAD+ <=> L-Aspartate 4-semialdehyde + NADH + H+ (R01773, EC 1.1.1.3). Catalysed by bifunctional aspartokinase / homoserine dehydrogenase 1: thrA. Alternatively: L-Homoserine + NADP+ <=> L-Aspartate 4-semialdehyde + NADPH + H+ (R01775, EC 1.1.1.3). Catalysed by bifunctional aspartokinase / homoserine dehydrogenase 1: thrA.
(4) L-Homoserine <=> O-Phospho-L-homoserine. ATP + L-Homoserine <=> ADP + O-Phospho-L-homoserine (R01771, EC 2.7.1.39). Catalysed by homoserine kinase: FIP56_08115.
(5) O-Phospho-L-homoserine <=> L-Threonine. O-Phospho-L-homoserine + H2O <=> L-Threonine + Orthophosphate (R01466, EC 4.2.3.1). Catalysed by threonine synthase: thrC (FIP56_04365), thrC (FIP56_08110).

## Reaction sequence 12
(1) UDP <=> dUDP. Reaction R02018 (FIP56_05060, FIP56_05050), as in step 7 of reaction sequence 6.
(2) dUDP <=> dUTP. Reaction R02331 (FIP56_01405), as in step 8 of reaction sequence 6.
(3) dUTP <=> dUMP. dUTP + H2O <=> dUMP + Diphosphate (R02100, EC 3.6.1.23). Catalysed by dUTP diphosphatase: FIP56_01165.
(4) dUMP <=> dTMP. dUMP + 5,10-Methylenetetrahydrofolate <=> Dihydrofolate + dTMP (R02101, EC 2.1.1.45). Catalysed by thymidylate synthase: FIP56_03920.
(5) dTMP <=> dTDP. ATP + dTMP <=> ADP + dTDP (R02094, EC 2.7.4.9). Catalysed by dTMP kinase: FIP56_09125.
(6) dTDP <=> dTTP. ATP + dTDP <=> ADP + dTTP (R02093, EC 2.7.4.6). Catalysed by nucleoside-diphosphate kinase: FIP56_01405.

## Reaction sequence 13
(1) IMP <=> Xanthosine 5'-phosphate. IMP + NAD+ + H2O <=> Xanthosine 5'-phosphate + NADH + H+ (R01130, EC 1.1.1.205). Catalysed by IMP dehydrogenase: guaB (FIP56_07100).

This pathway is Metabolic pathways - Francisella sp. LA112445.
KEGG pathway frl01100
Class: Pathway map
